One subsystem of 1196190.3 (emmamglass/PATHGENN), a genome-scale metabolic model of Listeria monocytogenes serotype 1/2a str. 10-1047: 21 reactions and 22 genes.
The model file names no subsystems; reactions are grouped by the subsystem or pathway that their identifiers have in BiGG, VMH, KEGG or MetaCyc, so a group may be only a fragment of its pathway.
Identifiers like span:AWL63_07680 are KEGG genes, often of other species, which seem to stand in for this genome's matching genes.

1. R05614, EC 2.1.1.64
   2-Octaprenyl-3-methyl-5-hydroxy-6-methoxy-1,4-benzoquinone + S-Adenosyl-L-methionine ⇌ Ubiquinone-8 + S-Adenosyl-homocysteine + 3 H+  (cytosol)
   Genes: span:AWL63_07680

2. S-Adenosyl-L-Methionine:3-(All-Trans-Octaprenyl)Benzene-1,2-Diol 2-O-Methyltransferase, EC 2.1.1.222
   2-Octaprenyl-6-hydroxyphenol + S-Adenosyl-L-methionine ⇌ 2-Octaprenyl-6-methoxyphenol + S-Adenosyl-homocysteine + H+  (cytosol)
   Genes: span:AWL63_07680

3. S-Adenosyl-L-Methionine:3-Polyprenylcatechol 1-O-Methyltransferase;, EC 2.1.1.-, 2.1.1.222
   3-Polyprenylcatechol + S-Adenosyl-L-methionine ⇌ 2-Polyprenyl-6-methoxyphenol + S-Adenosyl-homocysteine + H+  (cytosol)
   Genes: span:AWL63_07680

4. R08781, EC 2.1.1.114, 2.1.1.64
   2-Polyprenyl-3-methyl-5-hydroxy-6-methoxy-1,4-benzoquinone + S-Adenosyl-L-methionine ⇌ Q + S-Adenosyl-homocysteine  (cytosol)
   Genes: span:AWL63_07680

5. R08774, EC 2.1.1.201
   2-Polyprenyl-6-methoxy-1,4-benzoquinone + S-Adenosyl-L-methionine ⇌ 2-Polyprenyl-3-methyl-6-methoxy-1,4-benzoquinone + S-Adenosyl-homocysteine + H+  (cytosol)
   Genes: rip:RIEPE_0542 or lmo:lmo1931 or tba:TERMP_01399

6. S-Adenosyl-L-Methione:Demethylmenaquinone Methyltransferase, EC 2.1.1.163
   2dmmq7 + S-Adenosyl-L-methionine ⇌ S-Adenosyl-homocysteine + H+ + mql7  (cytosol)
   Genes: rip:RIEPE_0542 or lmo:lmo1931 or tba:TERMP_01399

7. S-adenosyl-L-methione:demethylmenaquinol methyltransferase, EC 2.1.1.163
   Demethylmenaquinol + S-Adenosyl-L-methionine ⇌ S-Adenosyl-homocysteine + H+ + Menaquinol  (cytosol)
   Genes: rip:RIEPE_0542 or lmo:lmo1931 or tba:TERMP_01399

8. Nadh:Menaquinone Oxidoreductase, EC 1.6.5.2
   mql7 + NADH + H+ ⇌ Menaquinol + NAD  (cytosol)
   Genes: lmn:LM5578_1991 or cpip:CJF12_05165 or dgi:Desgi_2643 or lmn:LM5578_0470

9. rxn03397_c, EC 2.1.1.201
   2-Octaprenyl-6-methoxy-1,4-benzoquinone + S-Adenosyl-L-methionine → 2-Octaprenyl-3-methyl-6-methoxy-1,4-benzoquinone + S-Adenosyl-homocysteine + H+  (cytosol)
   Genes: rip:RIEPE_0542 or lmo:lmo1931 or tba:TERMP_01399

10. Tyrosine Transaminase, EC 2.6.1.1, 2.6.1.5, 2.6.1.57
   L-Tyrosine + 2-Oxoglutarate ⇌ p-hydroxyphenylpyruvate + L-Glutamate  (cytosol)
   Genes: mdv:C5Q96_00430 or lmn:LM5578_2098 or lmn:LM5578_2126 or pfu:PF0522

11. 4-Hydroxybenzoyl-CoA hydrolase, EC 3.1.2.23
   4-Hydroxybenzoyl-CoA + H2O → 4-Hydroxybenzoate + CoA + H+  (cytosol)
   Genes: pbb:AKN87_06390

12. chorismate pyruvate-lyase (4-hydroxybenzoate-forming), EC 4.1.3.40
   Pyruvate + 4-Hydroxybenzoate → Chorismate  (cytosol)

13. Menf, EC 5.4.4.2, 5.4.99.6
   Chorismate ⇌ Isochorismate  (cytosol)
   Genes: lmn:LM5578_1823

14. Sephchc Synthase, EC 2.2.1.9
   Isochorismate + 2-Oxoglutarate + H+ → CO2 + 2-Succinyl-5-enolpyruvyl-6-hydroxy-3-cyclohexene-1-carboxylate  (cytosol)
   Genes: lmn:LM5578_1822

15. 5-Enolpyruvoyl-6-Hydroxy-2-Succinylcyclohex-3-Ene-1-Carboxylate Pyruvate-Lyase [(1R,6R)-6-Hydroxy-2-Succinylcyclohexa-2,4-Diene-1-Carboxylate-Forming], EC 4.2.99.20
   2-Succinyl-5-enolpyruvyl-6-hydroxy-3-cyclohexene-1-carboxylate → SHCHC + Pyruvate  (cytosol)
   Genes: lmn:LM5578_1821

16. (1R,6R)-6-hydroxy-2-succinylcyclohexa-2,4-diene-1-carboxylate hydrolyase (2-succinylbenzoate-forming), EC 4.2.1.113
   SHCHC → Succinylbenzoate + H2O  (cytosol)
   Genes: lmn:LM5578_2715

17. O-Succinylbenzoate:CoA ligase (AMP-forming), EC 6.2.1.26
   Succinylbenzoate + ATP + CoA → Succinylbenzoyl-CoA + PPi + AMP + H+  (cytosol)
   Genes: lmn:LM5578_1819

18. Naphthoate Synthase, EC 4.1.3.36
   Succinylbenzoyl-CoA + H+ ⇌ H2O + 1,4-Dihydroxy-2-naphthoyl-CoA  (cytosol)
   Genes: lmo:lmo1673

19. 1,4-dihydroxy-2-naphthoyl-CoA hydrolase, EC 3.1.2.28
   1,4-Dihydroxy-2-naphthoyl-CoA + H2O → CoA + H+ + 1-4-Dihydroxy-2-naphthoate  (cytosol)
   Genes: jeo:JMA_25900

20. rxn04673, EC 2.5.1.-
   1-4-Dihydroxy-2-naphthoate + Phytyl diphosphate → Demethylphylloquinone + CO2 + PPi + 2 H+  (cytosol)
   Genes: cml:BN424_3470 or lmo:lmo1677

21. rxn04674, EC 2.1.1.163
   Demethylphylloquinone + S-Adenosyl-L-methionine → Vitamin K1 + S-Adenosyl-homocysteine + H+  (cytosol)
   Genes: rip:RIEPE_0542 or lmo:lmo1931 or tba:TERMP_01399

Subsystem: Ubiquinone and other terpenoid-quinone biosynthesis